One subsystem of iECH74115_1262 (pascalaldo/bigg_models_data), a genome-scale metabolic model of an organism or community that the file does not name: 14 reactions and 21 genes.
The model file names no subsystems; reactions are grouped by the subsystem or pathway that their identifiers have in BiGG, VMH, KEGG or MetaCyc, so a group may be only a fragment of its pathway.

reaction | equation | compartment | EC | gene rule | PMID
fumarate reductase | 2-Demethylmenaquinol 8 + Fumarate → 2-Demethylmenaquinone 8 + Succinate | cytosol | 1.3.99.1 | ECH74115_5669 and ECH74115_5670 and ECH74115_5671 and ECH74115_5672 | -
succinyl-CoA synthetase (ADP-forming) | ATP + CoA + Succinate ⇌ ADP + Phosphate + Succinyl-CoA | cytosol | 6.2.1.5 | ECH74115_0820 and ECH74115_0821 | -
fumarase | Fumarate + H2O ⇌ L-Malate | cytosol | 4.2.1.2 | ECH74115_2322 or ECH74115_2320 | -
malate dehydrogenase | L-Malate + NAD+ ⇌ H+ + NADH + Oxaloacetate | cytosol | 1.1.1.299, 1.1.1.37 | ECH74115_4553 | -
citrate synthase | Acetyl-CoA + H2O + Oxaloacetate → Citrate + CoA + H+ | cytosol | 2.3.3.1, 2.3.3.16, 2.3.3.3 | ECH74115_0810 | -
aconitase (half-reaction A, Citrate hydro-lyase) | Citrate ⇌ cis-Aconitate + H2O | cytosol | 4.2.1.3 | ECH74115_0125 or ECH74115_1910 | -
aconitase (half-reaction B, Isocitrate hydro-lyase) | cis-Aconitate + H2O ⇌ Isocitrate | cytosol | 4.2.1.3 | ECH74115_0125 or ECH74115_1910 | -
isocitrate dehydrogenase (NADP) | Isocitrate + NADP+ ⇌ 2-Oxoglutarate + CO2 + NADPH | cytosol | 1.1.1.42 | ECH74115_1598 | -
2-Oxogluterate dehydrogenase | 2-Oxoglutarate + CoA + NAD+ → CO2 + NADH + Succinyl-CoA | cytosol | 1.2.1.52, 1.2.4.2, 1.8.1.4 | ECH74115_0123 and ECH74115_0818 and ECH74115_0819 | -
Citrate lyase | Citrate → Acetate + Oxaloacetate | cytosol | 4.1.3.6 | (ECH74115_0703 and ECH74115_0704 and ECH74115_0705) and ECH74115_0702 | -
malate oxidase | L-Malate + O2 ⇌ Hydrogen peroxide + Oxaloacetate | cytosol | 1.1.5.4 | - | -
Malate dehydrogenase (ubiquinone 8 as acceptor) | L-Malate + Ubiquinone-8 → Oxaloacetate + Ubiquinol-8 | cytosol | - | ECH74115_3348 | -
Malate dehydrogenase (menaquinone 8 as acceptor) | L-Malate + Menaquinone 8 → Menaquinol 8 + Oxaloacetate | cytosol | - | ECH74115_3348 | -
fumarate reductase | Fumarate + Menaquinol 8 → Menaquinone 8 + Succinate | cytosol | - | ECH74115_5669 and ECH74115_5670 and ECH74115_5671 and ECH74115_5672 | -

Subsystem: Citric Acid Cycle